Chlamydomonas_reinhardtii_SEED_model (Fxe/biomodels): phytyl diphosphate biosynthesis
Organism: Chlamydomonas reinhardtii
3 reactions and 2 genes.
The model file names no subsystems; reactions are grouped by the subsystem or pathway that their identifiers have in BiGG, VMH, KEGG or MetaCyc, so a group may be only a fragment of its pathway.

1. dihydrogeranylgeranyl-diphosphate:NADP+ oxidoreductase (rxn14142_d0), EC 1.3.1.-
   NADPH + H+ + Geranylgeranyl diphosphate -> NADP + Dihydrogeranylgeranyl diphosphate  (stroma_0)
   Genes: Cre01.g050950.t1.2_CDS or Cre01.g050950.t1.2

2. tetrahydrogeranylgeranyl-diphosphate:NADP+ oxidoreductase (rxn14094_d0), EC 1.3.1.-
   NADPH + H+ + Dihydrogeranylgeranyl diphosphate -> NADP + Tetrahydrogeranylgeranyl diphosphate  (stroma_0)
   Genes: Cre01.g050950.t1.2_CDS or Cre01.g050950.t1.2

3. phytyl-diphosphate:NADP+ oxidoreductase (rxn14261_d0), EC 1.3.1.-
   NADPH + H+ + Tetrahydrogeranylgeranyl diphosphate -> NADP + Phytyl diphosphate  (stroma_0)
   Genes: Cre01.g050950.t1.2_CDS or Cre01.g050950.t1.2

Genes: Cre01.g050950.t1.2_CDS, Cre01.g050950.t1.2